Drug metabolism - other enzymes in Gardnerella vaginalis
Subsystem of 2702.464 (emmamglass/bacterialvaginosis_interactions), a genome-scale metabolic model of Gardnerella vaginalis. It holds 5 reactions and 4 genes.
The model file names no subsystems; reactions are grouped by the subsystem or pathway that their identifiers have in BiGG, VMH, KEGG or MetaCyc, so a group may be only a fragment of its pathway.
Gene identifiers with a prefix, such as gva:HMPREF0424_1133, appear to be sequence matches in KEGG and can belong to other species.

- 6-Methylmercaptopurine + PRPP <-> 6-Methylthioinosine-5'-monophosphate + PPi + H+ in the cytosol. 6-Methylthiopurine 5'-Monophosphate Ribonucleotide:Diphosphate Phospho-D-Ribosyltransferase (EC 2.4.2.8), encoded by gva:HMPREF0424_1133.
- Mercaptopurine + PRPP <-> 6-Thioinosine 5'-monophosphate + PPi + H+ in the cytosol. 6-Thioinosine 5'-Monophosphate:Diphosphate Phospho-D-Ribosyltransferase (EC 2.4.2.8), encoded by gva:HMPREF0424_1133.
- 6-Thioinosine 5'-monophosphate + H2O + NAD <-> 6-Thioxanthine 5'-monophosphate + NADH + H+ in the cytosol. 6-thioinosine 5'-monophosphate:NAD+ oxidoreductase (EC 1.1.1.205), encoded by gva:HMPREF0424_1082 or gva:HMPREF0424_0814.
- H2O + ATP + L-Glutamine + 6-Thioxanthine 5'-monophosphate <-> 6-Thioguanosine monophosphate + PPi + AMP + L-Glutamate + 3 H+ in the cytosol. 6-Thioxanthine 5'-Monophosphate:L-Glutamine Amido-Ligase (Amp-Forming) (EC 6.3.5.2), encoded by gva:HMPREF0424_0626.
- Thioguanine + PRPP <-> 6-Thioguanosine monophosphate + PPi + H+ in the cytosol. 6-Thioguanosine Monophosphate:Diphosphate Phospho-D-Ribosyltransferase (EC 2.4.2.8), encoded by gva:HMPREF0424_1133.